Valine, leucine and isoleucine biosynthesis in an organism or community that the file does not name
Subsystem of 272563.120.PATRIC.KEGGprot.bhi (csbl/cdifficile_diet_interactions), a genome-scale metabolic model of an organism or community that the file does not name. It holds 13 reactions and 8 genes.
The model file names no subsystems; reactions are grouped by the subsystem or pathway that their identifiers have in BiGG, VMH, KEGG or MetaCyc, so a group may be only a fragment of its pathway.
Identifiers like cdf:CD630_09910 are KEGG genes, often of other species, which seem to stand in for this genome's matching genes.

1. Isopropylmalate Isomerase (rxn33015_c), EC 4.2.1.33
   3-Isopropylmalate <-> 2-Isopropylmaleate + H2O  (cytosol)
   Genes: cdf:CD630_09910 or cdf:CD630_09900

2. Isopropylmalate Isomerase (rxn27543_c), EC 4.2.1.33
   2-Isopropylmalate <-> H2O + 2-Isopropylmaleate  (cytosol)
   Genes: cdf:CD630_09910 or cdf:CD630_09900

3. (R)-2-Methylmalate Hydro-Lyase (rxn32196_c), EC 4.2.1.35
   D-Citramalate <-> H2O + Citraconate  (cytosol)
   Genes: cdf:CD630_09910 or cdf:CD630_09900

4. 2-methylmaleate hydratase (rxn33387_c)
   Citraconate + H2O <-> D-erythro-3-Methylmalate  (cytosol)
   Genes: cdf:CD630_09910 or cdf:CD630_09900

5. (2R,3S)-3-methylmalate:NAD+ oxidoreductase (rxn32091_c), EC 1.1.1.85
   NAD + D-erythro-3-Methylmalate -> NADH + CO2 + 2-Oxobutyrate  (cytosol)
   Genes: cdf:CD630_09920

6. Acetolactate Synthase (rxn27667_c), EC 2.2.1.6
   Pyruvate + H+ + 2-Oxobutyrate <-> CO2 + 2-Aceto-2-hydroxybutanoate  (cytosol)
   Genes: cdf:CD630_15660

7. (S)-2-Aceto-2-hydroxybutanoate:NADP+ oxidoreductase (isomerizing) (rxn32798_c), EC 1.1.1.86, 5.4.99.3
   2-Aceto-2-hydroxybutanoate <-> (R)-3-Hydroxy-3-methyl-2-oxopentanoate  (cytosol)
   Genes: cdf:CD630_15650

8. (R)-2,3-Dihydroxy-3-methylpentanoate:NADP+ oxidoreductase (rxn31982_c), EC 1.1.1.86
   2,3-Dihydroxy-3-methylvalerate + NADP <-> NADPH + H+ + (R)-3-Hydroxy-3-methyl-2-oxopentanoate  (cytosol)
   Genes: cdf:CD630_15650

9. (S)-2-Acetolactate methylmutase (rxn32500_c), EC 1.1.1.86, 5.4.99.3
   (2S)-2-hydroxy-2-methyl-3-oxobutanoate <-> 2-Oxo-3-hydroxyisovalerate  (cytosol)
   Genes: cdf:CD630_15650

10. (R)-2,3-Dihydroxy-3-methylbutanoate:NADP+ oxidoreductase (rxn31783_c), EC 1.1.1.86
   NADP + 2,3-Dihydroxy-isovalerate <-> NADPH + H+ + 2-Oxo-3-hydroxyisovalerate  (cytosol)
   Genes: cdf:CD630_15650

11. 2-Isopropylmalate Synthase (rxn30151_c), EC 2.3.3.13, 4.1.3.12
   H2O + Acetyl-CoA + 3-Methyl-2-oxobutanoate -> CoA + H+ + 2-Isopropylmalate  (cytosol)
   Genes: cdf:CD630_09890 or cdy:F3K33_10860

12. (2R,3S)-3-isopropylmalate:NAD+ oxidoreductase (rxn37956_c), EC 1.1.1.85
   NAD + 3-Isopropylmalate <-> 2-isopropyl-3-oxosuccinate + NADH + H+  (cytosol)
   Genes: cdf:CD630_09920

13. Dihydroxy-Acid Dehydratase (rxn27818_c), EC 4.2.1.9
   2,3-Dihydroxy-3-methylvalerate -> H2O + 3MOP  (cytosol)
   Genes: cdf:CD630_20140

Genes: cdf:CD630_09910, cdf:CD630_09900, cdf:CD630_15650, cdf:CD630_15660, cdf:CD630_09890, cdy:F3K33_10860, cdf:CD630_09920, cdf:CD630_20140